1122125.13 (emmamglass/ProbioticsAndWomensHealth): Steroid degradation
Organism: Inquilinus limosus DSM 16000
6 reactions and 7 genes.
The model file names no subsystems; reactions are grouped by the subsystem or pathway that their identifiers have in BiGG, VMH, KEGG or MetaCyc, so a group may be only a fragment of its pathway.
The model names genes by KEGG entries, such as mhas:MHAS_03213. These are probably homologs, not this organism's own genes.

reaction | equation | compartment | EC | gene rule | PMID
rxn16758_c: Cholesterol:Nad+ 3-Oxidoreductase | Cholesterol + NAD ⇌ Cholestenone + NADH + H+ | cytosol | 1.1.1.145, 5.3.3.1 | mhas:MHAS_03213 or kbs:EPA93_33540 | -
rxn16701_c: Androsta-1,4-Diene-3,17-Dione,Nadh:Oxygen Oxidoreductase (9Alpha-Hydroxylating) | 1,4-Androstadiene-3,17-dione + NADH + O2 + H+ → 9alpha-Hydroxyandrosta-1,4-diene-3,17-dione + H2O + NAD | cytosol | 1.14.13.142 | bcen:DM39_6206 or mjl:Mjls_4115 | -
rxn16660_c: 3-Hydroxy-9,10-Secoandrosta-1,3,5(10)-Triene-9,17-Dione,Fmnh2:Oxygen Oxidoreductase | 3-HSA + O2 + FMNH2 → 3,4-Dihydroxy-9,10-secoandrosta-1,3,5(10)-triene-9,17-dione + H2O + FMN | cytosol | 1.14.14.12 | mza:B2G69_04970 | -
rxn16803_c: epiandrosterone:NAD+ oxidoreductase | Epiandrosterone + NAD ⇌ Androstanedione + NADH + H+ | cytosol | 1.1.1.51 | kna:B0W47_14495 | -
rxn16804_c: Dehydroepiandrosterone:Nad+ Oxidoreductase | NAD + DHA ⇌ 5-Androstene-3,17-dione + NADH + H+ | cytosol | 1.1.1.145, 1.1.1.51 | kna:B0W47_14495 | -
rxn16802_c: 5-androstene-3,17-dione delta5-delta4-isomerase | 5-Androstene-3,17-dione ⇌ Androstenedione | cytosol | 5.3.3.1 | bve:AK36_4984 | -

Genes: mhas:MHAS_03213, kbs:EPA93_33540, bcen:DM39_6206, mjl:Mjls_4115, mza:B2G69_04970, kna:B0W47_14495, bve:AK36_4984